Pathway: Metabolic pathways - Toxoplasma gondii (part 1 of 4)
KEGG pathway tgo01100
Organism: Toxoplasma gondii (Eukaryotes > Protists > Alveolates > Apicomplexans)
Derived from the reference map by orthology, which does not show that the pathway is active here.
Class: Pathway map

Fatty acid biosynthesis, elongation (module M00083, complete in this genome):
(1) Acetyl-[acyl-carrier protein] + Malonyl-[acyl-carrier protein] <=> Acetoacetyl-[acp]. Acetyl-[acyl-carrier protein] + Malonyl-[acyl-carrier protein] <=> Acetoacetyl-[acp] + CO2 + Acyl-carrier protein (R04355, EC 2.3.1.179). Catalysed by 3-oxoacyl-[acyl-carrier-protein] synthase II: TGME49_293590 (7900019).
(2) Acetoacetyl-[acp] <=> (3R)-3-Hydroxybutanoyl-[acyl-carrier protein]. (3R)-3-Hydroxybutanoyl-[acyl-carrier protein] + NADP+ <=> Acetoacetyl-[acp] + NADPH + H+ (R04533, EC 1.1.1.100). Catalysed by 3-oxoacyl-[acyl-carrier protein] reductase: TGME49_217740 (7898549).
(3) (3R)-3-Hydroxybutanoyl-[acyl-carrier protein] <=> But-2-enoyl-[acyl-carrier protein]. (3R)-3-Hydroxybutanoyl-[acyl-carrier protein] <=> But-2-enoyl-[acyl-carrier protein] + H2O (R04428, EC 4.2.1.59). Catalysed by 3-hydroxyacyl-[acyl-carrier-protein] dehydratase: TGME49_321570 (7896791).
(4) But-2-enoyl-[acyl-carrier protein] <=> Butyryl-[acp]. Butyryl-[acp] + NAD+ <=> But-2-enoyl-[acyl-carrier protein] + NADH + H+ (R04429, EC 1.3.1.9). Catalysed by enoyl-[acyl-carrier protein] reductase I: ENR (7901395). Alternatively: Butyryl-[acp] + NADP+ <=> But-2-enoyl-[acyl-carrier protein] + NADPH + H+ (R04430, EC 1.3.1.10). Catalysed by enoyl-[acyl-carrier protein] reductase I: ENR.
(5) Butyryl-[acp] + Malonyl-[acyl-carrier protein] <=> 3-Oxohexanoyl-[acp]. Butyryl-[acp] + Malonyl-[acyl-carrier protein] <=> 3-Oxohexanoyl-[acp] + CO2 + Acyl-carrier protein (R04952, EC 2.3.1.179). Catalysed by 3-oxoacyl-[acyl-carrier-protein] synthase II: TGME49_293590.
(6) 3-Oxohexanoyl-[acp] <=> (3R)-3-Hydroxyhexanoyl-[acyl-carrier protein]. (3R)-3-Hydroxyhexanoyl-[acyl-carrier protein] + NADP+ <=> 3-Oxohexanoyl-[acp] + NADPH + H+ (R04953, EC 1.1.1.100). Catalysed by 3-oxoacyl-[acyl-carrier protein] reductase: TGME49_217740.
(7) (3R)-3-Hydroxyhexanoyl-[acyl-carrier protein] <=> trans-Hex-2-enoyl-[acp]. (3R)-3-Hydroxyhexanoyl-[acyl-carrier protein] <=> trans-Hex-2-enoyl-[acp] + H2O (R04954, EC 4.2.1.59). Catalysed by 3-hydroxyacyl-[acyl-carrier-protein] dehydratase: TGME49_321570.
(8) trans-Hex-2-enoyl-[acp] <=> Hexanoyl-[acp]. Hexanoyl-[acp] + NAD+ <=> trans-Hex-2-enoyl-[acp] + NADH + H+ (R04955, EC 1.3.1.9). Catalysed by enoyl-[acyl-carrier protein] reductase I: ENR. Alternatively: Hexanoyl-[acp] + NADP+ <=> trans-Hex-2-enoyl-[acp] + NADPH + H+ (R04956, EC 1.3.1.10). Catalysed by enoyl-[acyl-carrier protein] reductase I: ENR.
(9) Hexanoyl-[acp] + Malonyl-[acyl-carrier protein] <=> 3-Oxooctanoyl-[acp]. Hexanoyl-[acp] + Malonyl-[acyl-carrier protein] <=> 3-Oxooctanoyl-[acp] + CO2 + Acyl-carrier protein (R04957, EC 2.3.1.179). Catalysed by 3-oxoacyl-[acyl-carrier-protein] synthase II: TGME49_293590.
(10) 3-Oxooctanoyl-[acp] <=> (3R)-3-Hydroxyoctanoyl-[acyl-carrier protein]. (3R)-3-Hydroxyoctanoyl-[acyl-carrier protein] + NADP+ <=> 3-Oxooctanoyl-[acp] + NADPH + H+ (R04536, EC 1.1.1.100). Catalysed by 3-oxoacyl-[acyl-carrier protein] reductase: TGME49_217740.
(11) (3R)-3-Hydroxyoctanoyl-[acyl-carrier protein] <=> trans-Oct-2-enoyl-[acp]. (3R)-3-Hydroxyoctanoyl-[acyl-carrier protein] <=> trans-Oct-2-enoyl-[acp] + H2O (R04537, EC 4.2.1.59). Catalysed by 3-hydroxyacyl-[acyl-carrier-protein] dehydratase: TGME49_321570.
(12) trans-Oct-2-enoyl-[acp] <=> Octanoyl-[acp]. Octanoyl-[acp] + NAD+ <=> trans-Oct-2-enoyl-[acp] + NADH + H+ (R04958, EC 1.3.1.9). Catalysed by enoyl-[acyl-carrier protein] reductase I: ENR. Alternatively: Octanoyl-[acp] + NADP+ <=> trans-Oct-2-enoyl-[acp] + NADPH + H+ (R04959, EC 1.3.1.10). Catalysed by enoyl-[acyl-carrier protein] reductase I: ENR.
(13) Octanoyl-[acp] + Malonyl-[acyl-carrier protein] <=> 3-Oxodecanoyl-[acp]. Octanoyl-[acp] + Malonyl-[acyl-carrier protein] <=> 3-Oxodecanoyl-[acp] + CO2 + Acyl-carrier protein (R04960, EC 2.3.1.179). Catalysed by 3-oxoacyl-[acyl-carrier-protein] synthase II: TGME49_293590.
(14) 3-Oxodecanoyl-[acp] <=> (3R)-3-Hydroxydecanoyl-[acyl-carrier protein]. (3R)-3-Hydroxydecanoyl-[acyl-carrier protein] + NADP+ <=> 3-Oxodecanoyl-[acp] + NADPH (R04534, EC 1.1.1.100). Catalysed by 3-oxoacyl-[acyl-carrier protein] reductase: TGME49_217740.
(15) (3R)-3-Hydroxydecanoyl-[acyl-carrier protein] <=> trans-Dec-2-enoyl-[acp]. (3R)-3-Hydroxydecanoyl-[acyl-carrier protein] <=> trans-Dec-2-enoyl-[acp] + H2O (R04535, EC 4.2.1.59). Catalysed by 3-hydroxyacyl-[acyl-carrier-protein] dehydratase: TGME49_321570.
(16) trans-Dec-2-enoyl-[acp] <=> Decanoyl-[acp]. Decanoyl-[acp] + NAD+ <=> trans-Dec-2-enoyl-[acp] + NADH + H+ (R04961, EC 1.3.1.9). Catalysed by enoyl-[acyl-carrier protein] reductase I: ENR. Alternatively: Decanoyl-[acp] + NADP+ <=> trans-Dec-2-enoyl-[acp] + NADPH + H+ (R04962, EC 1.3.1.10). Catalysed by enoyl-[acyl-carrier protein] reductase I: ENR.
(17) Decanoyl-[acp] + Malonyl-[acyl-carrier protein] <=> 3-Oxododecanoyl-[acp]. Decanoyl-[acp] + Malonyl-[acyl-carrier protein] <=> 3-Oxododecanoyl-[acp] + CO2 + Acyl-carrier protein (R04963, EC 2.3.1.179). Catalysed by 3-oxoacyl-[acyl-carrier-protein] synthase II: TGME49_293590.
(18) 3-Oxododecanoyl-[acp] <=> (3R)-3-Hydroxydodecanoyl-[acyl-carrier protein]. (3R)-3-Hydroxydodecanoyl-[acyl-carrier protein] + NADP+ <=> 3-Oxododecanoyl-[acp] + NADPH + H+ (R04964, EC 1.1.1.100). Catalysed by 3-oxoacyl-[acyl-carrier protein] reductase: TGME49_217740.
(19) (3R)-3-Hydroxydodecanoyl-[acyl-carrier protein] <=> trans-Dodec-2-enoyl-[acp]. (3R)-3-Hydroxydodecanoyl-[acyl-carrier protein] <=> trans-Dodec-2-enoyl-[acp] + H2O (R04965, EC 4.2.1.59). Catalysed by 3-hydroxyacyl-[acyl-carrier-protein] dehydratase: TGME49_321570.
(20) trans-Dodec-2-enoyl-[acp] <=> Dodecanoyl-[acyl-carrier protein]. Dodecanoyl-[acyl-carrier protein] + NAD+ <=> trans-Dodec-2-enoyl-[acp] + NADH + H+ (R04724, EC 1.3.1.9). Catalysed by enoyl-[acyl-carrier protein] reductase I: ENR. Alternatively: Dodecanoyl-[acyl-carrier protein] + NADP+ <=> trans-Dodec-2-enoyl-[acp] + NADPH + H+ (R04725, EC 1.3.1.10). Catalysed by enoyl-[acyl-carrier protein] reductase I: ENR.
(21) Dodecanoyl-[acyl-carrier protein] + Malonyl-[acyl-carrier protein] <=> 3-Oxotetradecanoyl-[acp]. Dodecanoyl-[acyl-carrier protein] + Malonyl-[acyl-carrier protein] <=> 3-Oxotetradecanoyl-[acp] + CO2 + Acyl-carrier protein (R04726, EC 2.3.1.179). Catalysed by 3-oxoacyl-[acyl-carrier-protein] synthase II: TGME49_293590.
(22) 3-Oxotetradecanoyl-[acp] <=> (3R)-3-Hydroxytetradecanoyl-[acyl-carrier protein]. (3R)-3-Hydroxytetradecanoyl-[acyl-carrier protein] + NADP+ <=> 3-Oxotetradecanoyl-[acp] + NADPH + H+ (R04566, EC 1.1.1.100). Catalysed by 3-oxoacyl-[acyl-carrier protein] reductase: TGME49_217740.
(23) (3R)-3-Hydroxytetradecanoyl-[acyl-carrier protein] <=> trans-Tetradec-2-enoyl-[acp]. (3R)-3-Hydroxytetradecanoyl-[acyl-carrier protein] <=> trans-Tetradec-2-enoyl-[acp] + H2O (R04568, EC 4.2.1.59). Catalysed by 3-hydroxyacyl-[acyl-carrier-protein] dehydratase: TGME49_321570.
(24) trans-Tetradec-2-enoyl-[acp] <=> Tetradecanoyl-[acp]. Tetradecanoyl-[acp] + NAD+ <=> trans-Tetradec-2-enoyl-[acp] + NADH + H+ (R04966, EC 1.3.1.9). Catalysed by enoyl-[acyl-carrier protein] reductase I: ENR. Alternatively: Tetradecanoyl-[acp] + NADP+ <=> trans-Tetradec-2-enoyl-[acp] + NADPH + H+ (R04967, EC 1.3.1.10). Catalysed by enoyl-[acyl-carrier protein] reductase I: ENR.
(25) Tetradecanoyl-[acp] + Malonyl-[acyl-carrier protein] <=> 3-Oxohexadecanoyl-[acp]. Tetradecanoyl-[acp] + Malonyl-[acyl-carrier protein] <=> 3-Oxohexadecanoyl-[acp] + CO2 + Acyl-carrier protein (R04968, EC 2.3.1.179). Catalysed by 3-oxoacyl-[acyl-carrier-protein] synthase II: TGME49_293590.
(26) 3-Oxohexadecanoyl-[acp] <=> (3R)-3-Hydroxypalmitoyl-[acyl-carrier protein]. (3R)-3-Hydroxypalmitoyl-[acyl-carrier protein] + NADP+ <=> 3-Oxohexadecanoyl-[acp] + NADPH + H+ (R04543, EC 1.1.1.100). Catalysed by 3-oxoacyl-[acyl-carrier protein] reductase: TGME49_217740.
(27) (3R)-3-Hydroxypalmitoyl-[acyl-carrier protein] <=> trans-Hexadec-2-enoyl-[acp]. (3R)-3-Hydroxypalmitoyl-[acyl-carrier protein] <=> trans-Hexadec-2-enoyl-[acp] + H2O (R04544, EC 4.2.1.59). Catalysed by 3-hydroxyacyl-[acyl-carrier-protein] dehydratase: TGME49_321570.
(28) trans-Hexadec-2-enoyl-[acp] <=> Hexadecanoyl-[acp]. Hexadecanoyl-[acp] + NAD+ <=> trans-Hexadec-2-enoyl-[acp] + NADH + H+ (R04969, EC 1.3.1.9). Catalysed by enoyl-[acyl-carrier protein] reductase I: ENR. Alternatively: Hexadecanoyl-[acp] + NADP+ <=> trans-Hexadec-2-enoyl-[acp] + NADPH + H+ (R04970, EC 1.3.1.10). Catalysed by enoyl-[acyl-carrier protein] reductase I: ENR.

Pentose phosphate pathway (Pentose phosphate cycle) (module M00004, complete in this genome):
(1) beta-D-Glucose 6-phosphate <=> D-Glucono-1,5-lactone 6-phosphate. beta-D-Glucose 6-phosphate + NADP+ <=> D-Glucono-1,5-lactone 6-phosphate + NADPH + H+ (R02736, EC 1.1.1.363, 1.1.1.49). Catalysed by glucose-6-phosphate 1-dehydrogenase: TGME49_294200 (7900218), TGME49_278830 (7901539). Alternatively: beta-D-Glucose 6-phosphate + NAD+ <=> D-Glucono-1,5-lactone 6-phosphate + NADH + H+ (R10907, EC 1.1.1.363). Catalysed by glucose-6-phosphate 1-dehydrogenase: TGME49_294200, TGME49_278830.
(2) D-Glucono-1,5-lactone 6-phosphate <=> 6-Phospho-D-gluconate. D-Glucono-1,5-lactone 6-phosphate + H2O <=> 6-Phospho-D-gluconate (R02035, EC 3.1.1.31). Catalysed by 6-phosphogluconolactonase: TGME49_278830.
(3) 6-Phospho-D-gluconate <=> D-Ribulose 5-phosphate. 6-Phospho-D-gluconate + NADP+ <=> D-Ribulose 5-phosphate + CO2 + NADPH + H+ (R01528, EC 1.1.1.44). Catalysed by 6-phosphogluconate dehydrogenase: TGME49_307850 (7893878), TGME49_242600 (7894905). Alternatively: 6-Phospho-D-gluconate + NAD+ <=> D-Ribulose 5-phosphate + CO2 + NADH + H+ (R10221, EC 1.1.1.343). Catalysed by 6-phosphogluconate dehydrogenase: TGME49_307850, TGME49_242600.
(4) D-Ribulose 5-phosphate <=> D-Xylulose 5-phosphate (R01529, EC 5.1.3.1). Catalysed by ribulose-phosphate 3-epimerase: TGME49_247670 (7899303).
(5) From the product of step 3: D-Ribulose 5-phosphate <=> D-Ribose 5-phosphate. D-Ribose 5-phosphate <=> D-Ribulose 5-phosphate (R01056, EC 5.3.1.6). Catalysed by ribose 5-phosphate isomerase A: TGME49_239310 (7894919).
(6) D-Ribose 5-phosphate + D-Xylulose 5-phosphate <=> Sedoheptulose 7-phosphate + D-Glyceraldehyde 3-phosphate. Sedoheptulose 7-phosphate + D-Glyceraldehyde 3-phosphate <=> D-Ribose 5-phosphate + D-Xylulose 5-phosphate (R01641, EC 2.2.1.1). Catalysed by transketolase: TGME49_318310 (7896637).
(7) Sedoheptulose 7-phosphate + D-Glyceraldehyde 3-phosphate <=> D-Erythrose 4-phosphate + D-Fructose 6-phosphate (R08575, EC 2.2.1.2). Catalysed by transaldolase: TGME49_229360 (7898384).
(8) D-Erythrose 4-phosphate + D-Xylulose 5-phosphate <=> D-Fructose 6-phosphate + D-Glyceraldehyde 3-phosphate. D-Fructose 6-phosphate + D-Glyceraldehyde 3-phosphate <=> D-Erythrose 4-phosphate + D-Xylulose 5-phosphate (R01067, EC 2.2.1.1). Catalysed by transketolase: TGME49_318310.
(9) D-Fructose 6-phosphate <=> alpha-D-Glucose 6-phosphate. alpha-D-Glucose 6-phosphate <=> D-Fructose 6-phosphate (R13199, EC 5.3.1.9). Catalysed by glucose-6-phosphate isomerase: GPI (7896917).
(10) alpha-D-Glucose 6-phosphate <=> beta-D-Glucose 6-phosphate (R02739, EC 5.3.1.9). Catalysed by glucose-6-phosphate isomerase: GPI.

Glycolysis (Embden-Meyerhof pathway), glucose => pyruvate (module M00001, complete in this genome):
(1) alpha-D-Glucose <=> alpha-D-Glucose 6-phosphate. ATP + alpha-D-Glucose <=> ADP + alpha-D-Glucose 6-phosphate (R01786, EC 2.7.1.1). Catalysed by hexokinase: TGME49_265450 (7893817).
(2) alpha-D-Glucose 6-phosphate <=> D-Fructose 6-phosphate. Reaction R13199 (GPI), as in step 9 of module M00004.
(3) D-Fructose 6-phosphate <=> D-Fructose 1,6-bisphosphate. ATP + D-Fructose 6-phosphate <=> ADP + D-Fructose 1,6-bisphosphate (R00756, EC 2.7.1.11). Catalysed by 6-phosphofructokinase: TGME49_240890 (7901150).
(4) D-Fructose 1,6-bisphosphate <=> Glycerone phosphate + D-Glyceraldehyde 3-phosphate (R01068, EC 4.1.2.13). Catalysed by fructose-bisphosphate aldolase, class I: TGME49_236040 (7900118), TGME49_236050 (7900119).
(5) Glycerone phosphate <=> D-Glyceraldehyde 3-phosphate. D-Glyceraldehyde 3-phosphate <=> Glycerone phosphate (R01015, EC 5.3.1.1). Catalysed by triosephosphate isomerase (TIM): TPI-I (7897663), TPI-II (7898381).
(6) D-Glyceraldehyde 3-phosphate <=> 3-Phospho-D-glyceroyl phosphate. D-Glyceraldehyde 3-phosphate + Orthophosphate + NAD+ <=> 3-Phospho-D-glyceroyl phosphate + NADH + H+ (R01061, EC 1.2.1.12). Catalysed by glyceraldehyde 3-phosphate dehydrogenase (phosphorylating): GAPDH1 (7897772).
(7) 3-Phospho-D-glyceroyl phosphate <=> 3-Phospho-D-glycerate. ATP + 3-Phospho-D-glycerate <=> ADP + 3-Phospho-D-glyceroyl phosphate (R01512, EC 2.7.2.3). Catalysed by phosphoglycerate kinase: PGKII (7895626), PGKI (7896629).
(8) 3-Phospho-D-glycerate <=> 2-Phospho-D-glycerate. 2-Phospho-D-glycerate <=> 3-Phospho-D-glycerate (R01518, EC 5.4.2.11). Catalysed by 2,3-bisphosphoglycerate-dependent phosphoglycerate mutase: PGMII (7898971).
(9) 2-Phospho-D-glycerate <=> Phosphoenolpyruvate. 2-Phospho-D-glycerate <=> Phosphoenolpyruvate + H2O (R00658, EC 4.2.1.11). Catalysed by enolase 1/2/3: TGME49_268860 (7894563), TGME49_268850 (7896997).
(10) Phosphoenolpyruvate <=> Pyruvate. ATP + Pyruvate <=> ADP + Phosphoenolpyruvate (R00200, EC 2.7.1.40). Catalysed by pyruvate kinase: PYKII (7895208), PYKI (7901097).

Deoxyribonucleotide biosynthesis, ADP/GDP/CDP/UDP => dATP/dGTP/dCTP/dUTP (module M00053, complete in this genome):
(1) ADP <=> dADP. dADP + Thioredoxin disulfide + H2O <=> Thioredoxin + ADP (R02017, EC 1.17.4.1). Catalysed by ribonucleoside-diphosphate reductase subunit M1: TGME49_294640 (7900252); ribonucleoside-diphosphate reductase subunit M2: TGME49_207060 (7895906).
(2) dADP <=> dATP. ATP + dADP <=> ADP + dATP (R01137, EC 2.7.4.6). Catalysed by nucleoside-diphosphate kinase: TGME49_202210 (7894477), TGME49_295350 (7897831); adenylate/nucleoside-diphosphate kinase: TGME49_319308 (7901239).
(3) New starting compound: GDP <=> dGDP. dGDP + Thioredoxin disulfide + H2O <=> GDP + Thioredoxin (R02019, EC 1.17.4.1). Catalysed by ribonucleoside-diphosphate reductase subunit M1: TGME49_294640; ribonucleoside-diphosphate reductase subunit M2: TGME49_207060.
(4) dGDP <=> dGTP. ATP + dGDP <=> ADP + dGTP (R01857, EC 2.7.4.6). Catalysed by nucleoside-diphosphate kinase: TGME49_202210, TGME49_295350; adenylate/nucleoside-diphosphate kinase: TGME49_319308.
(5) New starting compound: CDP <=> dCDP. dCDP + Thioredoxin disulfide + H2O <=> Thioredoxin + CDP (R02024, EC 1.17.4.1). Catalysed by ribonucleoside-diphosphate reductase subunit M1: TGME49_294640; ribonucleoside-diphosphate reductase subunit M2: TGME49_207060.
(6) dCDP <=> dCTP. ATP + dCDP <=> ADP + dCTP (R02326, EC 2.7.4.6). Catalysed by nucleoside-diphosphate kinase: TGME49_202210, TGME49_295350; adenylate/nucleoside-diphosphate kinase: TGME49_319308.
(7) New starting compound: UDP <=> dUDP. dUDP + Thioredoxin disulfide + H2O <=> Thioredoxin + UDP (R02018, EC 1.17.4.1). Catalysed by ribonucleoside-diphosphate reductase subunit M1: TGME49_294640; ribonucleoside-diphosphate reductase subunit M2: TGME49_207060.
(8) dUDP <=> dUTP. ATP + dUDP <=> ADP + dUTP (R02331, EC 2.7.4.6). Catalysed by nucleoside-diphosphate kinase: TGME49_202210, TGME49_295350; adenylate/nucleoside-diphosphate kinase: TGME49_319308.

Gluconeogenesis, oxaloacetate => fructose-6P (module M00003, complete in this genome):
(1) Oxaloacetate <=> Phosphoenolpyruvate. ATP + Oxaloacetate <=> ADP + Phosphoenolpyruvate + CO2 (R00341, EC 4.1.1.49). Catalysed by phosphoenolpyruvate carboxykinase (ATP): TGME49_289930 (7897809), TGME49_289650 (7899375).
(2) Phosphoenolpyruvate <=> 2-Phospho-D-glycerate. Reaction R00658 (TGME49_268860, TGME49_268850), as in step 9 of module M00001.
(3) 2-Phospho-D-glycerate <=> 3-Phospho-D-glycerate. Reaction R01518 (PGMII), as in step 8 of module M00001.
(4) 3-Phospho-D-glycerate <=> 3-Phospho-D-glyceroyl phosphate. Reaction R01512 (PGKII, PGKI), as in step 7 of module M00001.
(5) 3-Phospho-D-glyceroyl phosphate <=> D-Glyceraldehyde 3-phosphate. Reaction R01061 (GAPDH1), as in step 6 of module M00001.
(6) D-Glyceraldehyde 3-phosphate <=> Glycerone phosphate. Reaction R01015 (TPI-I, TPI-II), as in step 5 of module M00001.
(7) Glycerone phosphate + D-Glyceraldehyde 3-phosphate <=> D-Fructose 1,6-bisphosphate. Reaction R01068 (TGME49_236040, TGME49_236050), as in step 4 of module M00001.
(8) D-Fructose 1,6-bisphosphate <=> D-Fructose 6-phosphate. D-Fructose 1,6-bisphosphate + H2O <=> D-Fructose 6-phosphate + Orthophosphate (R00762, EC 3.1.3.11). Catalysed by fructose-1,6-bisphosphatase I: TGME49_205380 (7897509), TGME49_247510 (7899264).

Citrate cycle, first carbon oxidation, oxaloacetate => 2-oxoglutarate (module M00010, complete in this genome):
(1) Oxaloacetate + Acetyl-CoA <=> Citrate. Citrate + CoA <=> Acetyl-CoA + H2O + Oxaloacetate (R00351, EC 2.3.3.1, 2.3.3.5). Catalysed by citrate synthase: TGME49_203110 (7894007), TGME49_268890 (7894999), TGME49_263130 (7899051).
(2) Citrate <=> Isocitrate. Citrate <=> cis-Aconitate + H2O (R01325, EC 4.2.1.3). Catalysed by aconitate hydratase: TGME49_226730 (7895431). Then: Isocitrate <=> cis-Aconitate + H2O (R01900, EC 4.2.1.3). Catalysed by aconitate hydratase: TGME49_226730. Alternatively: Citrate <=> Isocitrate (R01324, EC 4.2.1.3). Catalysed by aconitate hydratase: TGME49_226730.
(3) Isocitrate <=> 2-Oxoglutarate. Isocitrate + NADP+ <=> Oxalosuccinate + NADPH + H+ (R01899, EC 1.1.1.42). Catalysed by isocitrate dehydrogenase: TGME49_266760 (7893787), TGME49_313140 (7896027). Then: Oxalosuccinate <=> 2-Oxoglutarate + CO2 (R00268, EC 1.1.1.42). Catalysed by isocitrate dehydrogenase: TGME49_266760, TGME49_313140. Alternatively: Isocitrate + NADP+ <=> 2-Oxoglutarate + CO2 + NADPH + H+ (R00267, EC 1.1.1.42). Catalysed by isocitrate dehydrogenase: TGME49_266760, TGME49_313140.

Pyrimidine deoxyribonucleotide biosynthesis, UDP => dTTP (module M00938, complete in this genome):
(1) UDP <=> dUDP. Reaction R02018 (TGME49_294640, TGME49_207060), as in step 7 of module M00053.
(2) dUDP <=> dUTP. Reaction R02331 (TGME49_202210, TGME49_295350, TGME49_319308), as in step 8 of module M00053.
(3) dUTP <=> dUMP. dUTP + H2O <=> dUMP + Diphosphate (R02100, EC 3.6.1.23). Catalysed by dUTP diphosphatase: TGME49_233140 (7899784).
(4) dUMP <=> dTMP. dUMP + 5,10-Methylenetetrahydrofolate <=> Dihydrofolate + dTMP (R02101, EC 2.1.1.45). Catalysed by dihydrofolate reductase / thymidylate synthase: TGME49_249180 (7899539).
(5) dTMP <=> dTDP. ATP + dTMP <=> ADP + dTDP (R02094, EC 2.7.4.9). Catalysed by dTMP kinase: TGME49_306970 (7893836).
(6) dTDP <=> dTTP. ATP + dTDP <=> ADP + dTTP (R02093, EC 2.7.4.6). Catalysed by nucleoside-diphosphate kinase: TGME49_202210, TGME49_295350; adenylate/nucleoside-diphosphate kinase: TGME49_319308.

Guanine ribonucleotide biosynthesis, IMP => GDP,GTP (module M00050, complete in this genome):
(1) IMP <=> Xanthosine 5'-phosphate. IMP + NAD+ + H2O <=> Xanthosine 5'-phosphate + NADH + H+ (R01130, EC 1.1.1.205). Catalysed by IMP dehydrogenase: IMPDH (7900639).
(2) Xanthosine 5'-phosphate <=> GMP. ATP + Xanthosine 5'-phosphate + Ammonia <=> AMP + Diphosphate + GMP (R01230, EC 6.3.5.2). Catalysed by GMP synthase (glutamine-hydrolysing): TGME49_230450 (7900592). Alternatively: ATP + Xanthosine 5'-phosphate + L-Glutamine + H2O <=> AMP + Diphosphate + GMP + L-Glutamate (R01231, EC 6.3.5.2). Catalysed by GMP synthase (glutamine-hydrolysing): TGME49_230450.
(3) GMP <=> GDP. ATP + GMP <=> ADP + GDP (R00332, EC 2.7.4.8). Catalysed by guanylate kinase: TGME49_242730 (7901157).
(4) GDP <=> GTP. ATP + GDP <=> ADP + GTP (R00330, EC 2.7.4.6). Catalysed by nucleoside-diphosphate kinase: TGME49_202210, TGME49_295350; adenylate/nucleoside-diphosphate kinase: TGME49_319308.

Pyrimidine ribonucleotide biosynthesis, UMP => UDP/UTP,CDP/CTP (module M00052, complete in this genome):
(1) UMP <=> UDP. ATP + UMP <=> ADP + UDP (R00158, EC 2.7.4.14). Catalysed by UMP-CMP kinase: TGME49_257740 (7901090).
(2) UDP <=> UTP. ATP + UDP <=> ADP + UTP (R00156, EC 2.7.4.6). Catalysed by nucleoside-diphosphate kinase: TGME49_202210, TGME49_295350; adenylate/nucleoside-diphosphate kinase: TGME49_319308.
(3) UTP <=> CTP. ATP + UTP + Ammonia <=> ADP + Orthophosphate + CTP (R00571, EC 6.3.4.2). Catalysed by CTP synthase: TGME49_299210 (7895780). Alternatively: ATP + UTP + L-Glutamine + H2O <=> ADP + Orthophosphate + CTP + L-Glutamate (R00573, EC 6.3.4.2). Catalysed by CTP synthase: TGME49_299210.
(4) CTP <=> CDP. ATP + CDP <=> ADP + CTP (R00570, EC 2.7.4.6). Catalysed by nucleoside-diphosphate kinase: TGME49_202210, TGME49_295350; adenylate/nucleoside-diphosphate kinase: TGME49_319308.

Coenzyme A biosynthesis, pantothenate => CoA (module M00120, complete in this genome):
(1) Pantothenate <=> D-4'-Phosphopantothenate. ATP + Pantothenate <=> ADP + D-4'-Phosphopantothenate (R03018, EC 2.7.1.33). Catalysed by type II pantothenate kinase: TGME49_307770 (7893870).
(2) D-4'-Phosphopantothenate <=> (R)-4'-Phosphopantothenoyl-L-cysteine. ATP + D-4'-Phosphopantothenate + L-Cysteine <=> AMP + Diphosphate + (R)-4'-Phosphopantothenoyl-L-cysteine (R04230, EC 6.3.2.51). Catalysed by phosphopantothenate---cysteine ligase (ATP): TGME49_318600 (7901219).
(3) (R)-4'-Phosphopantothenoyl-L-cysteine <=> Pantetheine 4'-phosphate. (R)-4'-Phosphopantothenoyl-L-cysteine <=> Pantetheine 4'-phosphate + CO2 (R03269, EC 4.1.1.36). Catalysed by phosphopantothenoylcysteine decarboxylase: TGME49_242880 (7894944).
(4) Pantetheine 4'-phosphate <=> Dephospho-CoA. ATP + Pantetheine 4'-phosphate <=> Diphosphate + Dephospho-CoA (R03035, EC 2.7.7.3). Catalysed by phosphopantetheine adenylyltransferase / dephospho-CoA kinase: TGME49_230990 (7898403).
(5) Dephospho-CoA <=> CoA. ATP + Dephospho-CoA <=> ADP + CoA (R00130, EC 2.7.1.24). Catalysed by phosphopantetheine adenylyltransferase / dephospho-CoA kinase: TGME49_230990.

Adenine ribonucleotide biosynthesis, IMP => ADP,ATP (module M00049, complete in this genome):
(1) IMP <=> N6-(1,2-Dicarboxyethyl)-AMP. GTP + IMP + L-Aspartate <=> GDP + Orthophosphate + N6-(1,2-Dicarboxyethyl)-AMP (R01135, EC 6.3.4.4). Catalysed by adenylosuccinate synthase: TGME49_279450 (7895900).
(2) N6-(1,2-Dicarboxyethyl)-AMP <=> AMP. N6-(1,2-Dicarboxyethyl)-AMP <=> Fumarate + AMP (R01083, EC 4.3.2.2). Catalysed by adenylosuccinate lyase: TGME49_263190 (7901051).
(3) AMP <=> ADP. ATP + AMP <=> 2 ADP (R00127, EC 2.7.4.3). Catalysed by adenylate kinase: TGME49_307603 (29769733), TGME49_288320 (7896427), TGME49_258640 (7896645), TGME49_224900 (7897395), TGME49_281970 (7899714), TGME49_230460 (7900593); adenylate kinase: TGME49_233400 (7898371); adenylate/nucleoside-diphosphate kinase: TGME49_319308.
(4) ADP <=> ATP. ATP + NDP <=> ADP + Nucleoside triphosphate (R00331, EC 2.7.4.6). Catalysed by nucleoside-diphosphate kinase: TGME49_202210, TGME49_295350; adenylate/nucleoside-diphosphate kinase: TGME49_319308.

C1-unit interconversion, eukaryotes (module M00141, complete in this genome):
(1) Tetrahydrofolate <=> 5,10-Methylenetetrahydrofolate. 5,10-Methylenetetrahydrofolate + Glycine + H2O <=> Tetrahydrofolate + L-Serine (R00945, EC 2.1.2.1). Catalysed by glycine hydroxymethyltransferase: TGME49_234190 (7900110).
(2) 5,10-Methylenetetrahydrofolate <=> 5,10-Methenyltetrahydrofolate. 5,10-Methylenetetrahydrofolate + NADP+ <=> 5,10-Methenyltetrahydrofolate + NADPH (R01220, EC 1.5.1.5). Catalysed by methylenetetrahydrofolate dehydrogenase (NADP+) / methenyltetrahydrofolate cyclohydrolase / formyltetrahydrofolate synthetase: TGME49_257625 (7895520).
(3) 5,10-Methenyltetrahydrofolate <=> 10-Formyltetrahydrofolate. 5,10-Methenyltetrahydrofolate + H2O <=> 10-Formyltetrahydrofolate + H+ (R01655, EC 3.5.4.9). Catalysed by methylenetetrahydrofolate dehydrogenase (NADP+) / methenyltetrahydrofolate cyclohydrolase / formyltetrahydrofolate synthetase: TGME49_257625.
(4) 10-Formyltetrahydrofolate <=> Tetrahydrofolate. Tetrahydrofolate + Formate + ATP <=> ADP + Orthophosphate + 10-Formyltetrahydrofolate (R00943, EC 6.3.4.3). Catalysed by methylenetetrahydrofolate dehydrogenase (NADP+) / methenyltetrahydrofolate cyclohydrolase / formyltetrahydrofolate synthetase: TGME49_257625.

Fatty acid biosynthesis, initiation (module M00082, complete in this genome):
(1) Acetyl-CoA <=> Malonyl-CoA. ATP + Acetyl-CoA + HCO3- <=> ADP + Orthophosphate + Malonyl-CoA (R00742, EC 6.4.1.2). Catalysed by acetyl-CoA carboxylase / biotin carboxylase 1: ACC2 (7893525), ACC1 (7895246).
(2) Malonyl-CoA <=> Malonyl-[acyl-carrier protein]. Malonyl-CoA + Acyl-carrier protein <=> CoA + Malonyl-[acyl-carrier protein] (R01626, EC 2.3.1.39). Catalysed by [acyl-carrier-protein] S-malonyltransferase: TGME49_225990 (7895381).
(3) From the substrate of step 1: Acetyl-CoA <=> Acetyl-[acyl-carrier protein]. Reaction R01624. No gene is listed for this step.
(4) Acetyl-[acyl-carrier protein] + Malonyl-[acyl-carrier protein] <=> Acetoacetyl-[acp]. Reaction R04355 (TGME49_293590), as in step 1 of module M00083.
Alternative to steps 3-4: Acetyl-CoA + Malonyl-[acyl-carrier protein] <=> Acetoacetyl-[acp]. Acetyl-CoA + Malonyl-[acyl-carrier protein] <=> Acetoacetyl-[acp] + CoA + CO2 (R10707, EC 2.3.1.180). Catalysed by 3-oxoacyl-[acyl-carrier-protein] synthase III: TGME49_231890 (7899812).

Proline metabolism (module M00972, complete in this genome):
(1) L-Ornithine <=> L-Glutamate 5-semialdehyde. L-Ornithine + 2-Oxoglutarate <=> L-Glutamate 5-semialdehyde + L-Glutamate (R00667, EC 2.6.1.13). Catalysed by ornithine--oxo-acid transaminase: TGME49_269110 (7894568).
(2) L-Glutamate 5-semialdehyde <=> (S)-1-Pyrroline-5-carboxylate. L-Glutamate 5-semialdehyde <=> (S)-1-Pyrroline-5-carboxylate + H2O (R03314). Non-enzymatic.
(3) (S)-1-Pyrroline-5-carboxylate <=> L-Proline. L-Proline + NAD+ <=> (S)-1-Pyrroline-5-carboxylate + NADH + H+ (R01248, EC 1.5.1.2). Catalysed by pyrroline-5-carboxylate reductase: TGME49_271610 (7895365), TGME49_236070 (7900121). Alternatively: L-Proline + NADP+ <=> (S)-1-Pyrroline-5-carboxylate + NADPH + H+ (R01251, EC 1.5.1.2). Catalysed by pyrroline-5-carboxylate reductase: TGME49_271610, TGME49_236070.
(4) L-Proline <=> (S)-1-Pyrroline-5-carboxylate. L-Proline + Quinone <=> (S)-1-Pyrroline-5-carboxylate + Hydroquinone (R01253, EC 1.5.5.2). Catalysed by proline dehydrogenase: TGME49_202340 (7894449).

UDP-Glc biosynthesis, Glc => UDP-Glc (module M00549, complete in this genome):
(1) alpha-D-Glucose <=> alpha-D-Glucose 6-phosphate. Reaction R01786 (TGME49_265450), as in step 1 of module M00001.
(2) alpha-D-Glucose 6-phosphate <=> D-Glucose 1-phosphate. D-Glucose 1-phosphate <=> alpha-D-Glucose 6-phosphate (R00959, EC 5.4.2.2). Catalysed by phosphoglucomutase: GPM1 (7898150), GPM2 (7901217).
(3) D-Glucose 1-phosphate <=> UDP-glucose. UTP + D-Glucose 1-phosphate <=> Diphosphate + UDP-glucose (R00289, EC 2.7.7.64). Catalysed by UDP-sugar pyrophosphorylase: TGME49_218200 (7901564).

Phosphatidylethanolamine (PE) biosynthesis, ethanolamine => PE (module M00092, complete in this genome):
(1) Ethanolamine <=> Ethanolamine phosphate. ATP + Ethanolamine <=> ADP + Ethanolamine phosphate (R01468, EC 2.7.1.82). Catalysed by ethanolamine kinase: TGME49_306540 (7898702); choline/ethanolamine kinase: TGME49_320630 (7900865).
(2) Ethanolamine phosphate <=> CDP-ethanolamine. CTP + Ethanolamine phosphate <=> Diphosphate + CDP-ethanolamine (R02038, EC 2.7.7.14). Catalysed by ethanolamine-phosphate cytidylyltransferase: TGME49_310280 (7897528).
(3) CDP-ethanolamine <=> Phosphatidylethanolamine. CDP-ethanolamine + 1,2-Diacyl-sn-glycerol <=> CMP + Phosphatidylethanolamine (R02057, EC 2.7.8.1). Catalysed by ethanolaminephosphotransferase: TGME49_261760 (7894775), TGME49_257510 (7894842).

GDP-Man biosynthesis, Man => GDP-Man (module M01015, complete in this genome):
(1) D-Mannose <=> D-Mannose 6-phosphate. ATP + D-Mannose <=> ADP + D-Mannose 6-phosphate (R01326, EC 2.7.1.1). Catalysed by hexokinase: TGME49_265450.
(2) D-Mannose 6-phosphate <=> D-Mannose 1-phosphate (R01818, EC 5.4.2.8). Catalysed by phosphomannomutase: TGME49_239710 (7899703).
(3) D-Mannose 1-phosphate <=> GDP-mannose. GTP + D-Mannose 1-phosphate <=> Diphosphate + GDP-mannose (R00885, EC 2.7.7.13). Catalysed by mannose-1-phosphate guanylyltransferase: TGME49_257960 (7898770).

Glycogen degradation, glycogen => glucose-6P (module M00855, complete in this genome):
(1) Starch <=> D-Glucose 1-phosphate. Starch + Orthophosphate <=> Amylose + D-Glucose 1-phosphate (R02111, EC 2.4.1.1). Catalysed by glycogen phosphorylase: TGME49_310670 (7900297); 4-alpha-glucanotransferase: TGME49_271210 (7897012); glycogen debranching enzyme: TGME49_226910 (7897598).
(2) D-Glucose 1-phosphate <=> D-Glucose 6-phosphate (R08639, EC 5.4.2.2). Catalysed by phosphoglucomutase: GPM1, GPM2.

GDP-L-Fuc biosynthesis, GDP-Man => GDP-L-Fuc (module M01016, complete in this genome):
(1) GDP-mannose <=> GDP-4-dehydro-6-deoxy-D-mannose. GDP-mannose <=> GDP-4-dehydro-6-deoxy-D-mannose + H2O (R00888, EC 4.2.1.47). Catalysed by GDPmannose 4,6-dehydratase: TGME49_238940 (7901171).
(2) GDP-4-dehydro-6-deoxy-D-mannose <=> GDP-L-fucose. GDP-L-fucose + NADP+ <=> GDP-4-dehydro-6-deoxy-D-mannose + NADPH + H+ (R05692, EC 1.1.1.271). Catalysed by GDP-L-fucose synthase: TGME49_286220 (7898175).

beta-Oxidation (module M00087, partly present):
(1) Palmitoyl-CoA <=> trans-Hexadec-2-enoyl-CoA. Palmitoyl-CoA + FAD <=> trans-Hexadec-2-enoyl-CoA + FADH2 (R01279, EC 1.3.3.6). Catalysed by acyl-CoA oxidase: TGME49_315480 (7897741), TGME49_247500 (7899263), TGME49_231900 (7899813).
(2) trans-Hexadec-2-enoyl-CoA <=> (S)-3-Hydroxyhexadecanoyl-CoA. (S)-3-Hydroxyhexadecanoyl-CoA <=> trans-Hexadec-2-enoyl-CoA + H2O (R04738, EC 4.2.1.17). Catalysed by enoyl-CoA hydratase: TGME49_317705 (7898650).
(3) (S)-3-Hydroxyhexadecanoyl-CoA <=> 3-Oxopalmitoyl-CoA. Reaction R04737. No gene is listed for this step.
(4) 3-Oxopalmitoyl-CoA <=> Tetradecanoyl-CoA + Acetyl-CoA. Tetradecanoyl-CoA + Acetyl-CoA <=> CoA + 3-Oxopalmitoyl-CoA (R03991, EC 2.3.1.16). Catalysed by acetyl-CoA acyltransferase 1: TGME49_273740 (7894538).
(5) Tetradecanoyl-CoA <=> trans-Tetradec-2-enoyl-CoA. Tetradecanoyl-CoA + FAD <=> trans-Tetradec-2-enoyl-CoA + FADH2 (R03990, EC 1.3.3.6). Catalysed by acyl-CoA oxidase: TGME49_315480, TGME49_247500, TGME49_231900.
(6) trans-Tetradec-2-enoyl-CoA <=> (S)-3-Hydroxytetradecanoyl-CoA. (S)-3-Hydroxytetradecanoyl-CoA <=> trans-Tetradec-2-enoyl-CoA + H2O (R04740, EC 4.2.1.17). Catalysed by enoyl-CoA hydratase: TGME49_317705.
(7) (S)-3-Hydroxytetradecanoyl-CoA <=> 3-Oxotetradecanoyl-CoA. Reaction R04739. No gene is listed for this step.
(8) 3-Oxotetradecanoyl-CoA <=> Lauroyl-CoA + Acetyl-CoA. Lauroyl-CoA + Acetyl-CoA <=> CoA + 3-Oxotetradecanoyl-CoA (R03858, EC 2.3.1.16). Catalysed by acetyl-CoA acyltransferase 1: TGME49_273740.
(9) Lauroyl-CoA <=> 2-trans-Dodecenoyl-CoA. Lauroyl-CoA + FAD <=> 2-trans-Dodecenoyl-CoA + FADH2 (R03857, EC 1.3.3.6). Catalysed by acyl-CoA oxidase: TGME49_315480, TGME49_247500, TGME49_231900.
(10) 2-trans-Dodecenoyl-CoA <=> (S)-3-Hydroxydodecanoyl-CoA. (S)-3-Hydroxydodecanoyl-CoA <=> 2-trans-Dodecenoyl-CoA + H2O (R04170, EC 4.2.1.17). Catalysed by enoyl-CoA hydratase: TGME49_317705.
(11) (S)-3-Hydroxydodecanoyl-CoA <=> 3-Oxododecanoyl-CoA. Reaction R04741. No gene is listed for this step.
(12) 3-Oxododecanoyl-CoA <=> Decanoyl-CoA + Acetyl-CoA. Decanoyl-CoA + Acetyl-CoA <=> CoA + 3-Oxododecanoyl-CoA (R04742, EC 2.3.1.16). Catalysed by acetyl-CoA acyltransferase 1: TGME49_273740.
(13) Decanoyl-CoA <=> trans-Dec-2-enoyl-CoA. Decanoyl-CoA + FAD <=> trans-Dec-2-enoyl-CoA + FADH2 (R04754, EC 1.3.3.6). Catalysed by acyl-CoA oxidase: TGME49_315480, TGME49_247500, TGME49_231900.
(14) trans-Dec-2-enoyl-CoA <=> (S)-Hydroxydecanoyl-CoA. (S)-Hydroxydecanoyl-CoA <=> trans-Dec-2-enoyl-CoA + H2O (R04744, EC 4.2.1.17). Catalysed by enoyl-CoA hydratase: TGME49_317705.
(15) (S)-Hydroxydecanoyl-CoA <=> 3-Oxodecanoyl-CoA. Reaction R04743. No gene is listed for this step.
(16) 3-Oxodecanoyl-CoA <=> Octanoyl-CoA + Acetyl-CoA. Octanoyl-CoA + Acetyl-CoA <=> CoA + 3-Oxodecanoyl-CoA (R03778, EC 2.3.1.16). Catalysed by acetyl-CoA acyltransferase 1: TGME49_273740.
(17) Octanoyl-CoA <=> trans-Oct-2-enoyl-CoA. Octanoyl-CoA + FAD <=> trans-Oct-2-enoyl-CoA + FADH2 (R03777, EC 1.3.3.6). Catalysed by acyl-CoA oxidase: TGME49_315480, TGME49_247500, TGME49_231900.
(18) trans-Oct-2-enoyl-CoA <=> (S)-3-Hydroxyoctanoyl-CoA. (S)-3-Hydroxyoctanoyl-CoA <=> trans-Oct-2-enoyl-CoA + H2O (R04746, EC 4.2.1.17). Catalysed by enoyl-CoA hydratase: TGME49_317705.
(19) (S)-3-Hydroxyoctanoyl-CoA <=> 3-Oxooctanoyl-CoA. Reaction R04745. No gene is listed for this step.
(20) 3-Oxooctanoyl-CoA <=> Hexanoyl-CoA + Acetyl-CoA. Hexanoyl-CoA + Acetyl-CoA <=> CoA + 3-Oxooctanoyl-CoA (R04747, EC 2.3.1.16). Catalysed by acetyl-CoA acyltransferase 1: TGME49_273740.
(21) Hexanoyl-CoA <=> trans-Hex-2-enoyl-CoA. Hexanoyl-CoA + FAD <=> trans-Hex-2-enoyl-CoA + FADH2 (R04751, EC 1.3.3.6, 1.3.8.5). Catalysed by acyl-CoA oxidase: TGME49_315480, TGME49_247500, TGME49_231900; short-chain 2-methylacyl-CoA dehydrogenase: TGME49_266270 (7900642).
(22) trans-Hex-2-enoyl-CoA <=> (S)-Hydroxyhexanoyl-CoA. (S)-Hydroxyhexanoyl-CoA <=> trans-Hex-2-enoyl-CoA + H2O (R04749, EC 4.2.1.17). Catalysed by enoyl-CoA hydratase: TGME49_317705.
(23) (S)-Hydroxyhexanoyl-CoA <=> 3-Oxohexanoyl-CoA. Reaction R04748. No gene is listed for this step.
(24) 3-Oxohexanoyl-CoA <=> Butanoyl-CoA + Acetyl-CoA. Acetyl-CoA + Butanoyl-CoA <=> CoA + 3-Oxohexanoyl-CoA (R01177, EC 2.3.1.16, 2.3.1.9). Catalysed by acetyl-CoA C-acetyltransferase: TGME49_301120 (7896726); acetyl-CoA acyltransferase 1: TGME49_273740.
(25) Butanoyl-CoA <=> Crotonoyl-CoA. Butanoyl-CoA + FAD <=> FADH2 + Crotonoyl-CoA (R01175, EC 1.3.3.6). Catalysed by acyl-CoA oxidase: TGME49_315480, TGME49_247500, TGME49_231900; short-chain 2-methylacyl-CoA dehydrogenase: TGME49_266270.
(26) Crotonoyl-CoA <=> (S)-3-Hydroxybutanoyl-CoA. (S)-3-Hydroxybutanoyl-CoA <=> Crotonoyl-CoA + H2O (R03026, EC 4.2.1.17). Catalysed by enoyl-CoA hydratase: TGME49_317705.
(27) (S)-3-Hydroxybutanoyl-CoA <=> Acetoacetyl-CoA. Reaction R01975. No gene is listed for this step.
(28) Acetoacetyl-CoA <=> Acetyl-CoA. 2 Acetyl-CoA <=> CoA + Acetoacetyl-CoA (R00238, EC 2.3.1.16, 2.3.1.9). Catalysed by acetyl-CoA C-acetyltransferase: TGME49_301120; acetyl-CoA acyltransferase 1: TGME49_273740.

Citrate cycle (TCA cycle, Krebs cycle) (module M00009, partly present):
(1) Acetyl-CoA + Oxaloacetate <=> Citrate. Reaction R00351 (TGME49_203110, TGME49_268890, TGME49_263130), as in step 1 of module M00010.
(2) Citrate <=> Isocitrate. Reaction R01325 (TGME49_226730), as in step 2 of module M00010. Then: Reaction R01900 (TGME49_226730), as in step 2 of module M00010. Alternatively: Reaction R01324 (TGME49_226730), as in step 2 of module M00010.
(3) Isocitrate <=> 2-Oxoglutarate. Reaction R01899 (TGME49_266760, TGME49_313140), as in step 3 of module M00010. Then: Reaction R00268 (TGME49_266760, TGME49_313140), as in step 3 of module M00010. Alternatively: Reaction R00267 (TGME49_266760, TGME49_313140), as in step 3 of module M00010.
